# Cardiolipin Biosynthesis CL(10:0/i-12:0/i-13:0/19:0) (SMP0180459)

Organism: Homo sapiens
Category: Metabolite Pathway / Metabolic

## Summary
Cardiolipin (CL) is an important component of the inner mitochondrial membrane where it constitutes about 20% of the total lipid composition. It is essential for the optimal function of numerous enzymes that are involved in mitochondrial energy metabolism (Wikipedia). Cardiolipin biosynthesis occurs mainly in the mitochondria, but there also exists an alternative synthesis route for CDP-diacylglycerol that takes place in the endoplasmic reticulum. This second route may supplement this pathway. All membrane-localized enzymes are coloured dark green in the image. First, dihydroxyacetone phosphate (or glycerone phosphate) from glycolysis is used by the cytosolic enzyme glycerol-3-phosphate dehydrogenase [NAD(+)] to synthesize sn-glycerol 3-phosphate. Second, the mitochondrial outer membrane enzyme glycerol-3-phosphate acyltransferase esterifies an acyl-group to the sn-1 position of sn-glycerol 3-phosphate to form 1-acyl-sn-glycerol 3-phosphate (lysophosphatidic acid or LPA). Third, the enzyme 1-acyl-sn-glycerol-3-phosphate acyltransferase converts LPA into phosphatidic acid (PA or 1,2-diacyl-sn-glycerol 3-phosphate) by esterifying an acyl-group to the sn-2 position of the glycerol backbone. PA is then transferred to the inner mitochondrial membrane to continue cardiolipin synthesis. Fourth, magnesium-dependent phosphatidate cytidylyltransferase catalyzes the conversion of PA into CDP-diacylglycerol. Fifth, CDP-diacylglycerol--glycerol-3-phosphate 3-phosphatidyltransferase synthesizes phosphatidylglycerophosphate (PGP). Sixth, phosphatidylglycerophosphatase and protein-tyrosine phosphatase dephosphorylates PGP to form phosphatidylglycerol (PG). Last, cardiolipin synthase catalyzes the synthesis of cardiolipin by transferring a phosphatidyl group from a second CDP-diacylglycerol to PG. It requires a divalent metal cation cofactor.

## Proteins
Glycerol-3-phosphate dehydrogenase [NAD(+)], cytoplasmic (GPD1, P21695); 1-Acyl-sn-glycerol-3-phosphate acyltransferase epsilon (AGPAT5, Q9NUQ2); Phosphatidate cytidylyltransferase 2 (CDS2, O95674); CDP-diacylglycerol--glycerol-3-phosphate 3-phosphatidyltransferase, mitochondrial (PGS1, Q32NB8); Phosphatidylglycerophosphatase and protein-tyrosine phosphatase 1 (PTPMT1, Q8WUK0); Cardiolipin synthase (CRLS1, Q9UJA2); Glycerol-3-phosphate acyltransferase

## Genes in the diagram
GPAM

## Metabolites
Coenzyme A; Cytidine monophosphate; Cytidine triphosphate; Decanoyl-CoA; Dihydroxyacetone phosphate; Glycerol 3-phosphate; Hydrogen Ion; Isododecanoyl-CoA; LysoPA(10:0/0:0); NAD; NADH; PA(10:0/i-12:0); PG(16:0/16:0); Phosphate; Pyrophosphate; Water

## Reactions among these elements
1. Dihydroxyacetone phosphate + NADH => Glycerol 3-phosphate + NAD; enzyme: Glycerol-3-phosphate dehydrogenase [NAD(+)], cytoplasmic (GPD1)
2. Decanoyl-CoA + Glycerol 3-phosphate => Coenzyme A + LysoPA(10:0/0:0); enzyme: Glycerol-3-phosphate acyltransferase (GPAM), glycerol-3-phosphate acyltransferase
3. LysoPA(10:0/0:0) + Isododecanoyl-CoA => Coenzyme A + PA(10:0/i-12:0); enzyme: 1-Acyl-sn-glycerol-3-phosphate acyltransferase epsilon

## References
PMID 16678169, PMID 21173190, PMID 22409430, PMID 16460752, PMID 24549054, PMID 7772607, PMID 14702039, PMID 17974005